Results_151015_negative_control_0.25_iMM904_NADcorrected_1127_FTHFLm (tlawrence3/Tasmanian-Devil): Glutamate metabolism
Organism: Saccharomyces cerevisiae S288C
6 reactions and 7 genes.
The model file names no subsystems; reactions are grouped by the subsystem or pathway that their identifiers have in BiGG, VMH, KEGG or MetaCyc, so a group may be only a fragment of its pathway.

- N Acetyl D glucosamine 1 phosphate + H + UTP <-> Diphosphate + UDP N acetyl D galactosamine in the cytosol. UDP N acetylglucosamine diphosphorylase (EC 2.7.7.23), encoded by QRI1.
- UDP N acetyl D galactosamine -> Chitin monomer + H + UDP in the cytosol. Chitin synthase, encoded by CHS1 or CHS2 or CHS3.
- ATP + L_Glutamate + Ammonium -> ADP + L_Glutamine + H + Phosphate in the cytosol. Glutamine synthetase (EC 6.3.1.2), encoded by GLN1.
- L_Glutamine + H2O -> L_Glutamate + Ammonium in the cytosol. Glutaminase (EC 1.4.1.13, 1.4.7.1, 3.5.1.2), no gene assigned.
- L_Glutamate + H -> 4_Aminobutanoate + CO2 in the cytosol. Glutamate Decarboxylase (EC 4.1.1.15), encoded by GAD1.
- L_Glutamate + H2O + NAD+ -> 2_Oxoglutarate + H + Nicotinamide adenine dinucleotide reduced + Ammonium in the cytosol. Glutamate dehydrogenase  NAD (EC 1.4.1.2, 1.4.1.3, 1.4.1.4), encoded by GDH2.

Genes: CHS1, CHS2, CHS3, GLN1, GAD1, GDH2, QRI1